Pathway: Nicotinate and nicotinamide metabolism - Chlamydia trachomatis G/SotonG1
KEGG pathway ctrg00760
Organism: Chlamydia trachomatis G/SotonG1 (Prokaryotes > Bacteria > Chlamydiota > Chlamydia)
Derived from the reference map by orthology, which does not show that the pathway is active here.
Class: Metabolism > Metabolism of cofactors and vitamins

[Reactions]
Nicotinate D-ribonucleotide => Nicotinate D-ribonucleoside. Nicotinate D-ribonucleotide + H2O <=> Nicotinate D-ribonucleoside + Orthophosphate (R03346, EC 3.1.3.5). Catalysed by 5'/3'-nucleotidase: SOTONG1_00225.
Nicotinamide D-ribonucleotide => Nicotinamide-beta-riboside. Nicotinamide D-ribonucleotide + H2O <=> Nicotinamide-beta-riboside + Orthophosphate (R02323, EC 3.1.3.5). Catalysed by 5'/3'-nucleotidase: SOTONG1_00225.
